Organism: Edwardsiella tarda FL6-60
Category: Metabolite Pathway / Metabolic
Propagated by homology from SMP0000927

Summary
The biosynthesis of purine nucleotides is a complex process that begins with a phosphoribosyl pyrophosphate. This compound interacts with water and L-glutamine through a amidophosphoribosyl transferase resulting in a pyrophosphate, L-glutamic acid and a 5-phosphoribosylamine. The latter compound proceeds to interact with a glycine through an ATP driven phosphoribosylamine-glycine ligase resulting in the addition of glycine to the compound. This reaction releases an ADP, a phosphate, a hydrogen ion and a N1-(5-phospho-β-D-ribosyl)glycinamide. The latter compound interacts with formic acid, through an ATP driven phosphoribosylglycinamide formyltransferase 2 resulting in a phosphate, an ADP, a hydrogen ion and a 5-phosphoribosyl-N-formylglycinamide. The latter compound interacts with L-glutamine, and water through an ATP-driven phosphoribosylformylglycinamide synthetase resulting in a release of a phosphate, an ADP, a hydrogen ion, a L-glutamic acid and a 2-(formamido)-N1-(5-phospho-D-ribosyl)acetamidine. The latter compound interacts with an ATP driven phosphoribosylformylglycinamide cyclo-ligase resulting in a release of ADP, a phosphate, a hydrogen ion and a 5-aminoimidazole ribonucleotide. The latter compound interacts with a hydrogen carbonate through an ATP driven N5-carboxyaminoimidazole ribonucleotide synthetase resulting in a release of a phosphate, an ADP, a hydrogen ion and a N5-carboxyaminoimidazole ribonucleotide.The latter compound then interacts with a N5-carboxyaminoimidazole ribonucleotide mutase resulting in a 5-amino-1-(5-phospho-D-ribosyl)imidazole-4-carboxylate. This compound interacts with an L-aspartic acid through an ATP driven phosphoribosylaminoimidazole-succinocarboxamide synthase resulting in a phosphate, an ADP, a hydrogen ion and a SAICAR. SAICAR interacts with an adenylosuccinate lyase resulting in a fumaric acid and an AICAR. AICAR interacts with a formyltetrahydrofolate through a AICAR transformylase / IMP cyclohydrolase resulting in a release of a tetrahydropterol mono-l-glutamate and a FAICAR. The latter compound, FAICAR, interacts in a reversible reaction through a AICAR transformylase / IMP cyclohydrolase resulting in a release of water and Inosinic acid. Inosinic acid can be metabolized to produce dGTP and dATP three different methods each. dGTP: Inosinic acid, water and NAD are processed by IMP dehydrogenase resulting in a release of NADH, a hydrogen ion and Xanthylic acid. Xanthylic acid interacts with L-glutamine, and water through an ATP driven GMP synthetase resulting in pyrophosphate, AMP, L-glutamic acid, a hydrogen ion and Guanosine monophosphate. The latter compound is the phosphorylated by reacting with an ATP driven guanylate kinase resulting in a release of ADP and a Gaunosine diphosphate. Guanosine diphosphate can be metabolized in three different ways: 1.-Guanosine diphosphate is phosphorylated by an ATP-driven nucleoside diphosphate kinase resulting in an ADP and a Guanosine triphosphate. This compound interacts with a reduced flavodoxin protein through a ribonucleoside-triphosphate reductase resulting in a oxidized flavodoxin a water moleculer and a dGTP 2.-Guanosine diphosphate interacts with a reduced NrdH glutaredoxin-like proteins through a ribonucleoside-diphosphate reductase 2 resulting in the release of an oxidized NrdH glutaredoxin-like protein, a water molecule and a dGDP. The dGDP is then phosphorylated by interacting with an ATP-driven nucleoside diphosphate kinase resulting in an ADP and dGTP. 3.-Guanosine diphosphate interacts with a reduced thioredoxin ribonucleoside diphosphate reductase 1 resulting in a release of a water molecule, an oxidized thioredoxin and a dGDP. The dGDP is then phosphorylated by interacting with an ATP-driven nucleoside diphosphate kinase resulting in an ADP and dGTP. dATP: Inosinic acid interacts with L-aspartic acid through an GTP driven adenylosuccinate synthase results in the release of GDP, a hydrogen ion, a phosphate and N(6)-(1,2-dicarboxyethyl)AMP. The latter compound is then cleaved by a adenylosuccinate lyase resulting in a fumaric acid and an Adenosine monophosphate. This compound is then phosphorylated by an adenylate kinase resulting in the release of ATP and an adenosine diphosphate. Adenosine diphosphate can be metabolized in three different ways: 1.-Adenosine diphosphate is involved in a reversible reaction by interacting with a hydrogen ion and a phosphate through a ATP synthase / thiamin triphosphate synthase resulting in a hydrogen ion, a water molecule and an Adenosine triphosphate. The adenosine triphosphate interacts with a reduced flavodoxin through a ribonucleoside-triphosphate reductase resulting in an oxidized flavodoxin, a water molecule and a dATP 2.- Adenosine diphosphate interacts with an reduced thioredoxin through a ribonucleoside diphosphate reductase 1 resulting in a release of a water molecule, a oxidized thioredoxin and a dADP. The dADP is then phosphorylated by a nucleoside diphosphate kinase resulting in the release of ADP and a dATP 3.- Adenosine diphosphate interacts with an reduced NrdH glutaredoxin-like protein through a ribonucleoside diphosphate reductase 2 resulting in a release of a water molecule, a oxidized glutaredoxin-like protein and a dADP. The dADP is then phosphorylated by a nucleoside diphosphate kinase resulting in the release of ADP and a dATP

Pathway: Purine Nucleotides De Novo Biosynthesis (SMP0441587)